A KEGG organism pathway
Organism: Mycoplasmopsis cynos (Prokaryotes > Bacteria > Mycoplasmatota > Mycoplasmopsis)
The steps and any description are KEGG's general ones. This genome's genes are matched to them by orthology.

[Reactions]
- 2-Oxoglutarate => Succinyl-CoA. 2-Oxoglutarate + CoA + NAD+ <=> Succinyl-CoA + CO2 + NADH + H+ (R08549, EC 1.2.1.105). Catalysed by dihydrolipoyl dehydrogenase: MCYN0508 (MCYN_0508).
- 2-Oxoadipate => Glutaryl-CoA. 2-Oxoadipate + CoA + NAD+ <=> Glutaryl-CoA + CO2 + NADH + H+ (R01933, EC 1.2.1.-). Catalysed by dihydrolipoyl dehydrogenase: MCYN0508.
- Pyruvate => Acetyl-CoA. Pyruvate + CoA + NAD+ <=> Acetyl-CoA + CO2 + NADH + H+ (R00209, EC 1.2.1.104). Catalysed by pyruvate dehydrogenase E1 component subunit alpha: MCYN0511 (MCYN_0511); pyruvate dehydrogenase E1 component subunit beta: MCYN0510 (MCYN_0510); dihydrolipoyl dehydrogenase: MCYN0508; pyruvate dehydrogenase E2 component (dihydrolipoyllysine-residue acetyltransferase): MCYN0509 (MCYN_0509).
- 3-Methyl-2-oxobutanoic acid => 2-Methylpropanoyl-CoA. 3-Methyl-2-oxobutanoic acid + CoA + NAD+ <=> 2-Methylpropanoyl-CoA + CO2 + NADH + H+ (R01210, EC 1.2.1.25). Catalysed by dihydrolipoyl dehydrogenase: MCYN0508.
- (S)-3-Methyl-2-oxopentanoic acid => (S)-2-Methylbutanoyl-CoA. (S)-3-Methyl-2-oxopentanoic acid + CoA + NAD+ <=> (S)-2-Methylbutanoyl-CoA + CO2 + NADH + H+ (R03171, EC 1.2.1.25). Catalysed by dihydrolipoyl dehydrogenase: MCYN0508.
- 4-Methyl-2-oxopentanoate => 3-Methylbutanoyl-CoA. 4-Methyl-2-oxopentanoate + CoA + NAD+ <=> 3-Methylbutanoyl-CoA + CO2 + NADH + H+ (R01651, EC 1.2.1.25). Catalysed by dihydrolipoyl dehydrogenase: MCYN0508.

The pathway described above: 2-Oxocarboxylic acid metabolism - Mycoplasmopsis cynos
KEGG pathway mcy01210
Class: Pathway map

[Modules complete in this genome]
- Pyruvate oxidation, pyruvate => acetyl-CoA (M00307)
